A KEGG organism pathway
Organism: Dehalobacter sp. DCA (Prokaryotes > Bacteria > Clostridia > Dehalobacter)
Genes are placed on KEGG's reference pathway by orthology. The organism may not use every step.

Reactions
- Enzyme N6-(dihydrolipoyl)lysine => Enzyme N6-(lipoyl)lysine. Enzyme N6-(dihydrolipoyl)lysine + NAD+ <=> Enzyme N6-(lipoyl)lysine + NADH + H+ (R07618, EC 1.8.1.4). Catalysed by dihydrolipoyl dehydrogenase: DHBDCA_p152.
- L-Lysine <=> (3S)-3,6-Diaminohexanoate (R00461, EC 5.4.3.2). Catalysed by lysine 2,3-aminomutase: DHBDCA_p20.
- 4-Trimethylammoniobutanal => 4-Trimethylammoniobutanoate. 4-Trimethylammoniobutanal + NAD+ + H2O <=> 4-Trimethylammoniobutanoate + NADH + H+ (R03283, EC 1.2.1.3). Catalysed by aldehyde dehydrogenase (NAD+): DHBDCA_p2394.

The pathway described above: Lysine degradation - Dehalobacter sp. DCA
KEGG pathway ded00310
Class: Metabolism > Amino acid metabolism
